Cardiolipin Biosynthesis CL(14:0/14:1(11Z)/15:1(11Z)/27:1(11Z)) (SMP0007465, PW008323)

Organism: Saccharomyces cerevisiae
Category: Metabolite Pathway / Metabolic

Description
The biosynthesis of cardiolipin (CL) begins in the endoplasmic reticulum. Glycerone phosphate interacts with an NADPH resulting in the release of NADP and glycerol 3-phosphate. Glycerol 3-phosphate reacts with glycerol-3-phosphate O-acyltransferase resulting in the release of 1-acyl-sn-glycerol 3-phosphate (lysophosphatidic acid or LysoPA). The resulting compound reacts with an acyl-CoA via lysophosphatidate acyltransferase, resulting in the release of a phosphatidic acid (PA or 1,2-diacyl-sn-glycerol 3-phosphate). Phosphatidic acid is transported to the mitochondrial outer membrane. Once in, it gets transported into the mitochondrial inner membrane. The phosphatidic acid reacts with cytidine triphosphate through a phosphatidate cytidyltransferase resulting in the release of a CDP-diacylglycerol (CDP-DG). The resulting compound reacts with a glycerol 3-phosphate through a CDP-diacylglycerol-glycerol-3-phosphate 3-phosphatidyltransferase resulting in the release of cytidine monophosphate and phosphatidylglycerophosphate (PGP). PGP reacts with phosphatidylglycerophosphatase GEP4 resulting in the release of phosphatidylglycerol (PG). PG reacts with a CDP-DG through a cardiolipin synthase resulting in the release of CL and cytidine monophosphate. Cardiolipin remodelling begins with the removal of an acyl chain to form 1-monolysocardiolipin (1-MLCL) via the lipase Cld1p. This is followed by the enzyme Taz1p transferring an acyl chain from a phospholipid (e.g. phosphatidylcholine) to reform cardiolipin.

Reactions
1. Hydrogen Ion + Glycerone phosphate + NADPH => NADP + Glycerol 3-phosphate
2. (2E)-Hexadecenoyl-CoA + Glycerol 3-phosphate => Coenzyme A + 1-palmitoylglycerol 3-phosphate; enzyme: Glycerol-3-phosphate O-acyltransferase (GPT2, SCT1)
3. Palmityl-CoA + 1-palmitoylglycerol 3-phosphate => Coenzyme A + PA(14:0/14:1(11Z)); enzyme: oleoyl-CoA: lysophosphatidate acyltransferase (LOA1, ALE1, TGL4, SLC1, TGL5)
4. Transport: PA(14:0/14:1(11Z)) [Mitochondrial Outer Membrane] => PA(14:0/14:1(11Z)) [Inner Membrane]; transporter: Ups1/Mdm35p heterodimer (UPS1, MDM35)
5. Transport: PA(14:0/14:1(11Z)) [Endoplasmic Reticulum] => PA(14:0/14:1(11Z)) [Mitochondrial Outer Membrane]; transporter: ERMES COMPLEX (MMM1, MDM12, MDM10, MDM34)
6. PA(14:0/14:1(11Z)) + Cytidine triphosphate + Hydrogen Ion => CDP-DG(14:0/14:1(11Z)) + Pyrophosphate; enzyme: Phosphatidate cytidylyltransferase (CDS1, TAM41); EC 2.7.7.41
7. CDP-DG(14:0/14:1(11Z)) + Glycerol 3-phosphate => Cytidine monophosphate + PGP(16:0/16:0) + Hydrogen Ion; enzyme: CDP-diacylglycerol--glycerol-3-phosphate 3-phosphatidyltransferase (PGS1); EC 2.7.8.5
8. Water + PGP(16:0/16:0) => PG(16:0/16:0) + Phosphate; enzyme: Phosphatidylglycerophosphatase GEP4, mitochondrial (GEP4); EC 3.1.3.27
9. PG(16:0/16:0) + CDP-DG(15:1(11Z)/27:1(11Z)) => Cytidine monophosphate + Hydrogen Ion + CL(14:0/14:1(11Z)/15:1(11Z)/27:1(11Z)); enzyme: Cardiolipin synthase (CMP-forming) (CRD1); EC 2.7.8.41
10. CL(14:0/14:1(11Z)/15:1(11Z)/27:1(11Z)) => CL(14:0/14:1(11Z)/15:1(11Z)/27:1(11Z)) (the change is not specified)
11. CL(14:0/14:1(11Z)/15:1(11Z)/27:1(11Z)) => 1-MLCL(0:0/16:0/16:0/16:0); enzyme: lipase Cldp1 (CENPK1137D_3078)
12. 1-MLCL(0:0/16:0/16:0/16:0) => 2-MLCL(16:0/16:0/16:0/0:0)
13. 2-MLCL(16:0/16:0/16:0/0:0) => 2-MLCL(16:0/16:0/16:0/0:0) (the change is not specified)
14. 2-MLCL(16:0/16:0/16:0/0:0) => CL(14:0/14:1(11Z)/15:1(11Z)/27:1(11Z)); enzyme: transacylase Taz1p (CENPK1137D_1833)

Proteins
Glycerol-3-phosphate O-acyltransferase 2 (GPT2, P36148); Glycerol-3-phosphate O-acyltransferase 1 (SCT1, P32784); acyl-CoA:lyso-phospholipid acyltransferase (ALE1, Q08548); Probable 1-acyl-sn-glycerol-3-phosphate acyltransferase (SLC1, P33333); Lipase 4 (TGL4, P36165); Lysophosphatidic acid:oleoyl-CoA acyltransferase 1 (LOA1, Q06508); Lipase 5 (TGL5, Q12043); CDP-diacylglycerol--glycerol-3-phosphate 3-phosphatidyltransferase (PGS1, P25578); Phosphatidate cytidylyltransferase, mitochondrial (TAM41, P53230); Phosphatidylglycerophosphatase GEP4, mitochondrial (GEP4, P38812); Protein UPS1, mitochondrial (UPS1, Q05776); Mitochondrial distribution and morphology protein 34 (MDM34, P53083); Phosphatidate cytidylyltransferase (CDS1, P38221); Mitochondrial distribution and morphology protein 35 (MDM35, O60200); Maintenance of mitochondrial morphology protein 1 (MMM1, P41800); Mitochondrial distribution and morphology protein 10 (MDM10, P18409); Mitochondrial distribution and morphology protein 12 (MDM12, Q92328); Cardiolipin synthase (CMP-forming) (CRD1, Q07560); lipase Cldp1 (CENPK1137D_3078, N1P9W4); transacylase Taz1p (CENPK1137D_1833, N1NWI7)

Metabolites
(2E)-Hexadecenoyl-CoA; 1-MLCL(0:0/16:0/16:0/16:0); 1-palmitoylglycerol 3-phosphate; 2-MLCL(16:0/16:0/16:0/0:0); CDP-DG(14:0/14:1(11Z)); CDP-DG(15:1(11Z)/27:1(11Z)); CL(14:0/14:1(11Z)/15:1(11Z)/27:1(11Z)); Coenzyme A; Cytidine monophosphate; Cytidine triphosphate; Glycerol 3-phosphate; Glycerone phosphate; Hydrogen Ion; NADP; NADPH; PA(14:0/14:1(11Z)); PG(16:0/16:0); PGP(16:0/16:0); Palmityl-CoA; Phosphate; Pyrophosphate; Water

References
PMID 8196651, PMID 7961476, PMID 15210723, PMID 7476212, PMID 8789261, PMID 9169874, PMID 11544256, PMID 8196765, PMID 24374639, PMID 7608137, PMID 1332308, PMID 8972579, PMID 8203164